Cardiolipin Biosynthesis CL(22:6(4Z,7Z,10Z,13Z,16Z,19Z)/18:2(9Z,12Z)/18:2(9Z,12Z)/18:4(6Z,9Z,12Z,15Z)) (SMP0588748)

Organism: Rattus norvegicus
Category: Metabolite Pathway / Metabolic

Description
Cardiolipin (CL) is an important component of the inner mitochondrial membrane where it constitutes about 20% of the total lipid composition. It is essential for the optimal function of numerous enzymes that are involved in mitochondrial energy metabolism (Wikipedia). Cardiolipin biosynthesis occurs mainly in the mitochondria, but there also exists an alternative synthesis route for CDP-diacylglycerol that takes place in the endoplasmic reticulum. This second route may supplement this pathway. All membrane-localized enzymes are coloured dark green in the image. First, dihydroxyacetone phosphate (or glycerone phosphate) from glycolysis is used by the cytosolic enzyme glycerol-3-phosphate dehydrogenase [NAD(+)] to synthesize sn-glycerol 3-phosphate. Second, the mitochondrial outer membrane enzyme glycerol-3-phosphate acyltransferase esterifies an acyl-group to the sn-1 position of sn-glycerol 3-phosphate to form 1-acyl-sn-glycerol 3-phosphate (lysophosphatidic acid or LPA). Third, the enzyme 1-acyl-sn-glycerol-3-phosphate acyltransferase converts LPA into phosphatidic acid (PA or 1,2-diacyl-sn-glycerol 3-phosphate) by esterifying an acyl-group to the sn-2 position of the glycerol backbone. PA is then transferred to the inner mitochondrial membrane to continue cardiolipin synthesis. Fourth, magnesium-dependent phosphatidate cytidylyltransferase catalyzes the conversion of PA into CDP-diacylglycerol. Fifth, CDP-diacylglycerol--glycerol-3-phosphate 3-phosphatidyltransferase synthesizes phosphatidylglycerophosphate (PGP). Sixth, phosphatidylglycerophosphatase and protein-tyrosine phosphatase dephosphorylates PGP to form phosphatidylglycerol (PG). Last, cardiolipin synthase catalyzes the synthesis of cardiolipin by transferring a phosphatidyl group from a second CDP-diacylglycerol to PG. It requires a divalent metal cation cofactor.

Reactions among these elements
1. Dihydroxyacetone phosphate + NADH => Glycerol 3-phosphate + NAD; catalyst: Glycerol-3-phosphate dehydrogenase [NAD(+)], cytoplasmic
2. Docosahexaenoyl-CoA + Glycerol 3-phosphate => Coenzyme A + LysoPA(22:6(4Z,7Z,10Z,13Z,16Z,19Z)/0:0); catalyst: Glycerol-3-phosphate acyltransferase (Gpat2)
3. LysoPA(22:6(4Z,7Z,10Z,13Z,16Z,19Z)/0:0) + Linoleoyl-CoA => PA(22:6(4Z,7Z,10Z,13Z,16Z,19Z)/18:2(9Z,12Z)) + Coenzyme A; catalyst: 1-Acyl-sn-glycerol-3-phosphate acyltransferase epsilon
4. Cytidine triphosphate + PA(22:6(4Z,7Z,10Z,13Z,16Z,19Z)/18:2(9Z,12Z)) => Pyrophosphate + CDP-DG(22:6(4Z,7Z,10Z,13Z,16Z,19Z)/18:2(9Z,12Z)); catalyst: Phosphatidate cytidylyltransferase 2
5. CDP-DG(22:6(4Z,7Z,10Z,13Z,16Z,19Z)/18:2(9Z,12Z)) + Glycerol 3-phosphate => PGP(22:6(4Z,7Z,10Z,13Z,16Z,19Z)/18:2(9Z,12Z)) + Cytidine monophosphate; catalyst: CDP-diacylglycerol--glycerol-3-phosphate 3-phosphatidyltransferase, mitochondrial

Proteins
Glycerol-3-phosphate dehydrogenase [NAD(+)], cytoplasmic (Gpd1, Q5I0F4); Phosphatidate cytidylyltransferase 2 (Cds2, Q91XU8); Phosphatidylglycerophosphatase and protein-tyrosine phosphatase 1 (Ptpmt1, P0C089); Glycerol-3-phosphate acyltransferase; 1-Acyl-sn-glycerol-3-phosphate acyltransferase epsilon; CDP-diacylglycerol--glycerol-3-phosphate 3-phosphatidyltransferase, mitochondrial; Cardiolipin synthase

Genes in the diagram
Gpd1l, Gpat2, Agpat3, Pgs1, Crls1

Metabolites
CDP-DG(22:6(4Z,7Z,10Z,13Z,16Z,19Z)/18:2(9Z,12Z)); Coenzyme A; Cytidine monophosphate; Cytidine triphosphate; Dihydroxyacetone phosphate; Docosahexaenoyl-CoA; Glycerol 3-phosphate; Hydrogen Ion; Linoleoyl-CoA; LysoPA(22:6(4Z,7Z,10Z,13Z,16Z,19Z)/0:0); NAD; NADH; PA(22:6(4Z,7Z,10Z,13Z,16Z,19Z)/18:2(9Z,12Z)); PG(16:0/16:0); PGP(22:6(4Z,7Z,10Z,13Z,16Z,19Z)/18:2(9Z,12Z)); Phosphate; Pyrophosphate; Water

References
PMID 15057822, PMID 22673903, PMID 15489334, PMID 15632090